EMBL GEMs Faecalicoccus pleomorphus DSM 20574: Transport, extracellular
Organism: Faecalicoccus pleomorphus DSM 20574
21 reactions and 6 genes.
The model file names no subsystems; reactions are grouped by the subsystem or pathway that their identifiers have in BiGG, VMH, KEGG or MetaCyc, so a group may be only a fragment of its pathway.

- Acetaldehyde [extracellular space] <=> Acetaldehyde [cytosol]. Acetaldehyde reversible transport, spontaneous (no gene).
- Acetate [extracellular space] + H+ [extracellular space] <=> Acetate [cytosol] + H+ [cytosol]. Acetate reversible transport via proton symport, no gene assigned.
- L-Alanine [extracellular space] + Sodium [extracellular space] => L-Alanine [cytosol] + Sodium [cytosol]. Alanine-Sodium symporter, encoded by DYD58_RS01125 [WP_022789860_1].
- Butyrate (n-C4:0) [extracellular space] + H+ [extracellular space] <=> Butyrate (n-C4:0) [cytosol] + H+ [cytosol]. Butyrate transport via proton symport, reversible, no gene assigned.
- Benzoate [extracellular space] <=> Benzoate [cytosol]. Benzoate transport (diffusion), spontaneous (no gene).
- CO2 [extracellular space] <=> CO2 [cytosol]. CO2 transporter via diffusion, spontaneous (no gene).
- H+ [extracellular space] + D-Lactate [extracellular space] <=> H+ [cytosol] + D-Lactate [cytosol]. D lactate transport via proton symport, encoded by DYD58_RS09990 [WP_022789736_1].
- ATP [cytosol] + H2O [cytosol] + Deoxyribose [extracellular space] => ADP [cytosol] + H+ [cytosol] + Phosphate [cytosol] + Deoxyribose [cytosol]. Deoxyribose transport via ABC system, no gene assigned.
- Ethanolamine [extracellular space] <=> Ethanolamine [cytosol]. Ethanolamine transport via diffusion  extracellular, no gene assigned.
- Guanine [extracellular space] + H+ [extracellular space] => Guanine [cytosol] + H+ [cytosol]. Guanine reversible transport via proton symport, encoded by DYD58_RS06800 [WP_022789507_1].
- H2O [extracellular space] <=> H2O [cytosol]. H2O transport via diffusion, spontaneous (no gene).
- Hydrogen sulfide [extracellular space] <=> Hydrogen sulfide [cytosol]. H2St, spontaneous (no gene).
- H+ [extracellular space] + Hypoxanthine [extracellular space] => H+ [cytosol] + Hypoxanthine [cytosol]. Hypoxanthine reversible transport via proton symport, encoded by DYD58_RS06800 [WP_022789507_1].
- H+ [extracellular space] + Potassium [extracellular space] => H+ [cytosol] + Potassium [cytosol]. Potassium reversible transport  via proton symport, encoded by DYD58_RS07225 [WP_022790045_1] or WP_027969024.1.
- Nicotinate [extracellular space] => Nicotinate [cytosol]. Nicotinic acid transport, no gene assigned.
- Ammonium [extracellular space] <=> Ammonium [cytosol]. Ammonia reversible transport, encoded by DYD58_RS08615 [WP_022790673_1] (can also be spontaneous).
- O2 [extracellular space] <=> O2 [cytosol]. O2 transport  diffusion, spontaneous (no gene).
- Sodium [extracellular space] + (R)-Pantothenate [extracellular space] <=> Sodium [cytosol] + (R)-Pantothenate [cytosol]. Pantothenate sodium symporter, no gene assigned.
- L Sorbose [extracellular space] <=> L Sorbose [cytosol]. L sorbose reversible transport, no gene assigned.
- H+ [extracellular space] + Thiamin [extracellular space] => H+ [cytosol] + Thiamin [cytosol]. Thiamine transport in via proton symport, no gene assigned.
- Xanthine [extracellular space] <=> Xanthine [cytosol]. Xanthine reversible transport, no gene assigned.